# Biosynthesis of nucleotide sugars - Paracoccus versutus
KEGG pathway pver01250
Organism: Paracoccus versutus (Prokaryotes > Bacteria > Alphaproteobacteria > Paracoccus)
Derived from the reference map by orthology, which does not show that the pathway is active here.
Class: Pathway map

UDP-MurNAc biosynthesis, Fru-6P => UDP-MurNAc (module M00995, complete in this genome)
1) D-Fructose 6-phosphate => D-Glucosamine 6-phosphate. L-Glutamine + D-Fructose 6-phosphate <=> L-Glutamate + D-Glucosamine 6-phosphate (R00768, EC 2.6.1.16). Catalysed by glutamine---fructose-6-phosphate transaminase (isomerizing): E3U25_21745, glmS (E3U25_22505).
2) D-Glucosamine 6-phosphate => alpha-D-Glucosamine 1-phosphate. alpha-D-Glucosamine 1-phosphate <=> D-Glucosamine 6-phosphate (R02060, EC 5.4.2.10). Catalysed by phosphoglucosamine mutase: E3U25_22095.
3) alpha-D-Glucosamine 1-phosphate => N-Acetyl-alpha-D-glucosamine 1-phosphate. Acetyl-CoA + alpha-D-Glucosamine 1-phosphate <=> CoA + N-Acetyl-alpha-D-glucosamine 1-phosphate (R05332, EC 2.3.1.157). Catalysed by bifunctional UDP-N-acetylglucosamine pyrophosphorylase / glucosamine-1-phosphate N-acetyltransferase: glmU (E3U25_22510).
4) N-Acetyl-alpha-D-glucosamine 1-phosphate => UDP-N-acetyl-alpha-D-glucosamine. UTP + N-Acetyl-alpha-D-glucosamine 1-phosphate <=> Diphosphate + UDP-N-acetyl-alpha-D-glucosamine (R00416, EC 2.7.7.23). Catalysed by bifunctional UDP-N-acetylglucosamine pyrophosphorylase / glucosamine-1-phosphate N-acetyltransferase: glmU.
5) UDP-N-acetyl-alpha-D-glucosamine => UDP-N-acetyl-3-(1-carboxyvinyl)-D-glucosamine. Phosphoenolpyruvate + UDP-N-acetyl-alpha-D-glucosamine <=> UDP-N-acetyl-3-(1-carboxyvinyl)-D-glucosamine + Orthophosphate (R00660, EC 2.5.1.7). Catalysed by UDP-N-acetylglucosamine 1-carboxyvinyltransferase: murA (E3U25_23640).
6) UDP-N-acetyl-3-(1-carboxyvinyl)-D-glucosamine => UDP-N-acetylmuramate. UDP-N-acetylmuramate + NAD+ <=> UDP-N-acetyl-3-(1-carboxyvinyl)-D-glucosamine + NADH + H+ (R03191, EC 1.3.1.98). Catalysed by UDP-N-acetylmuramate dehydrogenase: murB (E3U25_09295). Alternatively: UDP-N-acetylmuramate + NADP+ <=> UDP-N-acetyl-3-(1-carboxyvinyl)-D-glucosamine + NADPH + H+ (R03192, EC 1.3.1.98). Catalysed by UDP-N-acetylmuramate dehydrogenase: murB.

dTDP-L-Rha biosynthesis, Glc-1P => dTDP-L-Rha (module M00793, complete in this genome)
1) D-Glucose 1-phosphate => dTDP-glucose. dTTP + D-Glucose 1-phosphate <=> Diphosphate + dTDP-glucose (R02328, EC 2.7.7.24). Catalysed by glucose-1-phosphate thymidylyltransferase: E3U25_16075.
2) dTDP-glucose => dTDP-4-oxo-6-deoxy-D-glucose. dTDP-glucose <=> dTDP-4-oxo-6-deoxy-D-glucose + H2O (R06513, EC 4.2.1.46). Catalysed by dTDP-glucose 4,6-dehydratase: rfbB (E3U25_16085).
3) dTDP-4-oxo-6-deoxy-D-glucose <=> dTDP-4-dehydro-beta-L-rhamnose (R06514, EC 5.1.3.13). Catalysed by dTDP-4-dehydrorhamnose 3,5-epimerase: rfbC (E3U25_16090).
4) dTDP-4-dehydro-beta-L-rhamnose => dTDP-L-rhamnose. dTDP-L-rhamnose + NADP+ <=> dTDP-4-dehydro-beta-L-rhamnose + NADPH + H+ (R02777, EC 1.1.1.133). Catalysed by dTDP-4-dehydrorhamnose reductase: rfbD (E3U25_16080).

UDP-Glc biosynthesis, Glc => UDP-Glc (module M00549, complete in this genome)
1) alpha-D-Glucose => alpha-D-Glucose 6-phosphate. ATP + alpha-D-Glucose <=> ADP + alpha-D-Glucose 6-phosphate (R01786, EC 2.7.1.2). Catalysed by glucokinase: E3U25_20780.
2) alpha-D-Glucose 6-phosphate => D-Glucose 1-phosphate. D-Glucose 1-phosphate <=> alpha-D-Glucose 6-phosphate (R00959, EC 5.4.2.2). Catalysed by phosphoglucomutase: E3U25_08275.
3) D-Glucose 1-phosphate => UDP-glucose. UTP + D-Glucose 1-phosphate <=> Diphosphate + UDP-glucose (R00289, EC 2.7.7.9). Catalysed by UTP--glucose-1-phosphate uridylyltransferase: E3U25_17435.

UDP-GlcA/GalA biosynthesis, UDP-Glc => UDP-GlcA => UDP-GalA (module M00999, complete in this genome)
1) UDP-glucose => UDP-glucuronate. UDP-glucose + H2O + 2 NAD+ <=> UDP-glucuronate + 2 NADH + 2 H+ (R00286, EC 1.1.1.22). Catalysed by UDPglucose 6-dehydrogenase: E3U25_03675.
2) UDP-glucuronate <=> UDP-D-galacturonate (R01385, EC 5.1.3.6). Catalysed by UDP-glucuronate 4-epimerase: E3U25_03670.

CMP-KDO biosynthesis, ribulose-5P => CMP-KDO (module M00063, partly present)
1) D-Ribulose 5-phosphate => D-Arabinose 5-phosphate. D-Arabinose 5-phosphate <=> D-Ribulose 5-phosphate (R01530, EC 5.3.1.13). Catalysed by arabinose-5-phosphate isomerase: E3U25_21045.
2) D-Arabinose 5-phosphate => 3-Deoxy-D-manno-octulosonate 8-phosphate. 3-Deoxy-D-manno-octulosonate 8-phosphate + Orthophosphate <=> Phosphoenolpyruvate + D-Arabinose 5-phosphate + H2O (R03254, EC 2.5.1.55). Catalysed by 2-dehydro-3-deoxyphosphooctonate aldolase (KDO 8-P synthase): E3U25_06075.
3) 3-Deoxy-D-manno-octulosonate 8-phosphate => 3-Deoxy-D-manno-octulosonate. Reaction R03350. No gene is listed for this step.
4) 3-Deoxy-D-manno-octulosonate => CMP-3-deoxy-D-manno-octulosonate. CTP + 3-Deoxy-D-manno-octulosonate <=> Diphosphate + CMP-3-deoxy-D-manno-octulosonate (R03351, EC 2.7.7.38). Catalysed by 3-deoxy-manno-octulosonate cytidylyltransferase (CMP-KDO synthetase): E3U25_17445.

GDP-D-Rha4N biosynthesis, Fru-6P => GDP-D-Rha4N (module M01006, partly present)
1) D-Fructose 6-phosphate <=> D-Mannose 6-phosphate. D-Mannose 6-phosphate <=> D-Fructose 6-phosphate (R00772, EC 5.3.1.8). Catalysed by mannose-1-phosphate guanylyltransferase / mannose-6-phosphate isomerase: E3U25_05280.
2) D-Mannose 6-phosphate => D-Mannose 1-phosphate. Reaction R01818. No gene is listed for this step.
3) D-Mannose 1-phosphate => GDP-mannose. GTP + D-Mannose 1-phosphate <=> Diphosphate + GDP-mannose (R00885, EC 2.7.7.13). Catalysed by mannose-1-phosphate guanylyltransferase / mannose-6-phosphate isomerase: E3U25_05280.
4) GDP-mannose => GDP-4-dehydro-6-deoxy-D-mannose. GDP-mannose <=> GDP-4-dehydro-6-deoxy-D-mannose + H2O (R00888, EC 4.2.1.47). Catalysed by GDPmannose 4,6-dehydratase: gmd (E3U25_05750).
5) GDP-4-dehydro-6-deoxy-D-mannose => GDP-4-amino-4,6-dideoxy-alpha-D-mannose. Reaction R10460. No gene is listed for this step.

UDP-MurNAc biosynthesis, anhMurNAc => UDP-MurNAc (module M00996, partly present)
1) 1,6-Anhydro-N-acetyl-beta-muramate => N-Acetylmuramic acid 6-phosphate. ATP + 1,6-Anhydro-N-acetyl-beta-muramate + H2O <=> ADP + N-Acetylmuramic acid 6-phosphate (R12755, EC 2.7.1.170). Catalysed by anhydro-N-acetylmuramic acid kinase: E3U25_04320.
2) N-Acetylmuramic acid 6-phosphate => N-Acetylmuramate. Reaction R11785. No gene is listed for this step.
3) N-Acetylmuramate => N-Acetylmuramic acid alpha-1-phosphate. N-Acetylmuramate + ATP <=> N-Acetylmuramic acid alpha-1-phosphate + ADP (R11024, EC 2.7.1.221). Catalysed by N-acetylmuramate 1-kinase: tsaE (E3U25_20185).
4) N-Acetylmuramic acid alpha-1-phosphate => UDP-N-acetylmuramate. N-Acetylmuramic acid alpha-1-phosphate + UTP <=> UDP-N-acetylmuramate + Diphosphate (R11025, EC 2.7.7.99). Catalysed by N-acetyl-alpha-D-muramate 1-phosphate uridylyltransferase: E3U25_20190.

Further reactions
- CDP-4-dehydro-6-deoxy-D-glucose => CDP-4-dehydro-3,6-dideoxy-D-glucose. CDP-4-dehydro-3,6-dideoxy-D-glucose + NAD+ + H2O <=> CDP-4-dehydro-6-deoxy-D-glucose + NADH + H+ (R03391, EC 1.17.1.1). Catalysed by CDP-4-dehydro-6-deoxyglucose reductase, E1: E3U25_05760.
- CDP-4-dehydro-6-deoxy-D-glucose => CDP-4-dehydro-3,6-dideoxy-D-glucose. CDP-4-dehydro-3,6-dideoxy-D-glucose + NADP+ + H2O <=> CDP-4-dehydro-6-deoxy-D-glucose + NADPH + H+ (R03392, EC 1.17.1.1). Catalysed by CDP-4-dehydro-6-deoxyglucose reductase, E1: E3U25_05760.
- GDP-4-dehydro-6-deoxy-D-mannose => GDP-4-dehydro-3,6-dideoxy-alpha-D-mannose. GDP-4-dehydro-6-deoxy-D-mannose + L-Glutamate <=> GDP-4-dehydro-3,6-dideoxy-alpha-D-mannose + 2-Oxoglutarate + Ammonia (R11409, EC 4.2.1.168). Catalysed by GDP-4-dehydro-6-deoxy-alpha-D-mannose 3-dehydratase: E3U25_05760.
- UDP-glucose <=> UDP-alpha-D-galactose (R00291, EC 5.1.3.2). Catalysed by UDP-glucose 4-epimerase: galE (E3U25_17430), E3U25_22025.
- D-Glucose 1-phosphate => ADP-glucose. ATP + D-Glucose 1-phosphate <=> Diphosphate + ADP-glucose (R00948, EC 2.7.7.27). Catalysed by glucose-1-phosphate adenylyltransferase: glgC (E3U25_08295).
- alpha-D-Glucose 6-phosphate <=> D-Fructose 6-phosphate (R13199, EC 5.3.1.9). Catalysed by glucose-6-phosphate isomerase: E3U25_23695.
- UDP-glucose => UDP-6-sulfoquinovose. UDP-glucose + Sulfite <=> UDP-6-sulfoquinovose + H2O (R05775, EC 3.13.1.1). Catalysed by UDP-sulfoquinovose synthase: E3U25_20120.
- N-Acetyl-D-glucosamine => N-Acetyl-alpha-D-glucosamine 1-phosphate. N-Acetyl-D-glucosamine + ATP <=> N-Acetyl-alpha-D-glucosamine 1-phosphate + ADP (R08968, EC 2.7.1.162, 2.7.1.-). Catalysed by N-acetylmuramate 1-kinase: tsaE.
- D-Fructose => D-Fructose 6-phosphate. ATP + D-Fructose <=> ADP + D-Fructose 6-phosphate (R00760, EC 2.7.1.4). Catalysed by fructokinase: E3U25_10700.

Modules complete in this genome
- UDP-Glc biosynthesis, Glc => UDP-Glc (M00549)
- dTDP-L-Rha biosynthesis, Glc-1P => dTDP-L-Rha (M00793)
- UDP-GlcNAc biosynthesis, prokaryotes, Fru-6P => UDP-GlcNAc (M00909)
- UDP-MurNAc biosynthesis, Fru-6P => UDP-MurNAc (M00995)
- UDP-GlcA/GalA biosynthesis, UDP-Glc => UDP-GlcA => UDP-GalA (M00999)
